Cardiolipin Biosynthesis CL(a-13:0/a-25:0/i-14:0/i-17:0)[rac] (SMP0425732)

Organism: Mus musculus
Category: Metabolite Pathway / Metabolic

Description
Cardiolipin (CL) is an important component of the inner mitochondrial membrane where it constitutes about 20% of the total lipid composition. It is essential for the optimal function of numerous enzymes that are involved in mitochondrial energy metabolism (Wikipedia). Cardiolipin biosynthesis occurs mainly in the mitochondria, but there also exists an alternative synthesis route for CDP-diacylglycerol that takes place in the endoplasmic reticulum. This second route may supplement this pathway. All membrane-localized enzymes are coloured dark green in the image. First, dihydroxyacetone phosphate (or glycerone phosphate) from glycolysis is used by the cytosolic enzyme glycerol-3-phosphate dehydrogenase [NAD(+)] to synthesize sn-glycerol 3-phosphate. Second, the mitochondrial outer membrane enzyme glycerol-3-phosphate acyltransferase esterifies an acyl-group to the sn-1 position of sn-glycerol 3-phosphate to form 1-acyl-sn-glycerol 3-phosphate (lysophosphatidic acid or LPA). Third, the enzyme 1-acyl-sn-glycerol-3-phosphate acyltransferase converts LPA into phosphatidic acid (PA or 1,2-diacyl-sn-glycerol 3-phosphate) by esterifying an acyl-group to the sn-2 position of the glycerol backbone. PA is then transferred to the inner mitochondrial membrane to continue cardiolipin synthesis. Fourth, magnesium-dependent phosphatidate cytidylyltransferase catalyzes the conversion of PA into CDP-diacylglycerol. Fifth, CDP-diacylglycerol--glycerol-3-phosphate 3-phosphatidyltransferase synthesizes phosphatidylglycerophosphate (PGP). Sixth, phosphatidylglycerophosphatase and protein-tyrosine phosphatase dephosphorylates PGP to form phosphatidylglycerol (PG). Last, cardiolipin synthase catalyzes the synthesis of cardiolipin by transferring a phosphatidyl group from a second CDP-diacylglycerol to PG. It requires a divalent metal cation cofactor.

References
PMID 3027100, PMID 3755721, PMID 3015943, PMID 1721057, PMID 16682971, PMID 16141072